1261069.4 (emmamglass/bacterialvaginosis_interactions): Riboflavin metabolism
Organism: Gardnerella vaginalis JCP8481A
4 reactions and 3 genes.
The model file names no subsystems; reactions are grouped by the subsystem or pathway that their identifiers have in BiGG, VMH, KEGG or MetaCyc, so a group may be only a fragment of its pathway.
The model names genes by KEGG entries, such as sbr:SY1_23010. These are probably homologs, not this organism's own genes.

- Riboflavin + ATP <-> FMN + ADP in the cytosol. ATP:riboflavin 5'-phosphotransferase (EC 2.7.1.26), encoded by sbr:SY1_23010 or gva:HMPREF0424_0288.
- ATP + FMN -> FAD + PPi in the cytosol. ATP:FMN adenylyltransferase (EC 2.7.7.2), encoded by sbr:SY1_23010 or gva:HMPREF0424_0288.
- 5-Amino-6--5-phosphoribitylaminouracil + H2O -> 4--1-D-Ribitylamino-5-aminouracil + Phosphate in the cytosol. 5-amino-6-(5-phosphoribitylamino)uracil phosphatase (EC 3.1.3.-, 3.1.3.104), encoded by vdn:NCTC11831_01384.
- FAD + H2O -> FMN + AMP + 2 H+ in the cytosol. FAD nucleotidohydrolase (EC 3.6.1.18, 3.6.1.9), no gene assigned.